One subsystem of A1R12 (sirno/misosoup), a genome-scale metabolic model of an organism or community that the file does not name: 18 reactions and 18 genes.
The model file names no subsystems; reactions are grouped by the subsystem or pathway that their identifiers have in BiGG, VMH, KEGG or MetaCyc, so a group may be only a fragment of its pathway.

- L-Aspartate + GTP + IMP → N6-(1,2-Dicarboxyethyl)-AMP + GDP + 2 H+ + Phosphate in the cytosol. Adenylosuccinate synthase (EC 6.3.4.4), encoded by SEED_fig_6666666_304712_peg_2131.
- N6-(1,2-Dicarboxyethyl)-AMP ⇌ AMP + Fumarate in the cytosol. Adenylsuccinate lyase (EC 4.3.2.2), encoded by SEED_fig_6666666_304712_peg_934.
- (S)-2-[5-Amino-1-(5-phospho-D-ribosyl)imidazole-4-carboxamido]succinate ⇌ 5-Amino-1-(5-Phospho-D-ribosyl)imidazole-4-carboxamide + Fumarate in the cytosol. Adenylosuccinate lyase (EC 4.3.2.2), encoded by SEED_fig_6666666_304712_peg_934.
- 10-Formyltetrahydrofolate + 5-Amino-1-(5-Phospho-D-ribosyl)imidazole-4-carboxamide ⇌ 5-Formamido-1-(5-phospho-D-ribosyl)imidazole-4-carboxamide + 5,6,7,8-Tetrahydrofolate in the cytosol. Phosphoribosylaminoimidazolecarboxamide formyltransferase (EC 2.1.2.3), encoded by SEED_fig_6666666_304712_peg_263.
- H2O + IMP ⇌ 5-Formamido-1-(5-phospho-D-ribosyl)imidazole-4-carboxamide in the cytosol. IMP cyclohydrolase (EC 3.5.4.10), encoded by SEED_fig_6666666_304712_peg_263.
- 10-Formyltetrahydrofolate + N1-(5-Phospho-D-ribosyl)glycinamide ⇌ N2-Formyl-N1-(5-phospho-D-ribosyl)glycinamide + H+ + 5,6,7,8-Tetrahydrofolate in the cytosol. Phosphoribosylglycinamide formyltransferase (EC 2.1.2.2), encoded by SEED_fig_6666666_304712_peg_920.
- ATP + N2-Formyl-N1-(5-phospho-D-ribosyl)glycinamide + L-Glutamine + H2O → ADP + 2-(Formamido)-N1-(5-phospho-D-ribosyl)acetamidine + L-Glutamate + H+ + Phosphate in the cytosol. Phosphoribosylformylglycinamidine synthase (EC 6.3.5.3), encoded by SEED_fig_6666666_304712_peg_2257 or SEED_fig_6666666_304712_peg_261.
- ATP + 2-(Formamido)-N1-(5-phospho-D-ribosyl)acetamidine → ADP + 5-amino-1-(5-phospho-D-ribosyl)imidazole + 2 H+ + Phosphate in the cytosol. Phosphoribosylaminoimidazole synthase (EC 6.3.3.1), encoded by SEED_fig_6666666_304712_peg_1122 or SEED_fig_6666666_304712_peg_2121.
- L-Aspartate + Carbamoyl phosphate → N-Carbamoyl-L-aspartate + H+ + Phosphate in the cytosol. Aspartate carbamoyltransferase (EC 2.1.3.2), encoded by SEED_fig_6666666_304712_peg_1790.
- (S)-Dihydroorotate + H2O ⇌ N-Carbamoyl-L-aspartate + H+ in the cytosol. Dihydroorotase (EC 3.5.2.3), encoded by SEED_fig_6666666_304712_peg_1715 or SEED_fig_6666666_304712_peg_2809.
- H2O + IMP + NAD+ → H+ + NADH + Xanthosine 5'-phosphate in the cytosol. IMP dehydrogenase (EC 1.1.1.205), encoded by SEED_fig_6666666_304712_peg_1391.
- ATP + L-Glutamine + H2O + Xanthosine 5'-phosphate → AMP + L-Glutamate + GMP + 2 H+ + Diphosphate in the cytosol. GMP synthase (EC 6.3.5.2), encoded by SEED_fig_6666666_304712_peg_672.
- H+ + Orotidine 5'-phosphate → CO2 + UMP in the cytosol. Orotidine-5'-phosphate decarboxylase (EC 4.1.1.23), encoded by SEED_fig_6666666_304712_peg_2595.
- Orotidine 5'-phosphate + Diphosphate ⇌ Orotate + 5-Phospho-alpha-D-ribose 1-diphosphate in the cytosol. Orotate phosphoribosyltransferase (EC 2.4.2.10), encoded by SEED_fig_6666666_304712_peg_1574.
- L-Glutamine + H2O + 5-Phospho-alpha-D-ribose 1-diphosphate → L-Glutamate + Diphosphate + 5-Phospho-beta-D-ribosylamine in the cytosol. Glutamine phosphoribosyldiphosphate amidotransferase (EC 2.4.2.14), encoded by SEED_fig_6666666_304712_peg_2293.
- ATP + Glycine + 5-Phospho-beta-D-ribosylamine ⇌ ADP + N1-(5-Phospho-D-ribosyl)glycinamide + H+ + Phosphate in the cytosol. Phosphoribosylglycinamide synthase (EC 6.3.4.13), encoded by SEED_fig_6666666_304712_peg_1122.
- ATP + Formate + N1-(5-Phospho-D-ribosyl)glycinamide → ADP + N2-Formyl-N1-(5-phospho-D-ribosyl)glycinamide + H+ + Phosphate in the cytosol. GAR transformylase-T (EC 2.1.2.-), encoded by SEED_fig_6666666_304712_peg_2117.
- 5-amino-1-(5-phospho-D-ribosyl)imidazole-4-carboxylate + L-Aspartate + ATP → (S)-2-[5-Amino-1-(5-phospho-D-ribosyl)imidazole-4-carboxamido]succinate + ADP + H+ + Phosphate in the cytosol. Phosphoribosylaminoimidazolesuccinocarboxamide synthase (EC 6.3.2.6), encoded by SEED_fig_6666666_304712_peg_2255.

Genes: SEED_fig_6666666_304712_peg_934, SEED_fig_6666666_304712_peg_2131, SEED_fig_6666666_304712_peg_263, SEED_fig_6666666_304712_peg_1790, SEED_fig_6666666_304712_peg_1715, SEED_fig_6666666_304712_peg_2809, SEED_fig_6666666_304712_peg_920, SEED_fig_6666666_304712_peg_2117, SEED_fig_6666666_304712_peg_2293, SEED_fig_6666666_304712_peg_672, SEED_fig_6666666_304712_peg_1391, SEED_fig_6666666_304712_peg_2595, SEED_fig_6666666_304712_peg_1574, SEED_fig_6666666_304712_peg_1122, SEED_fig_6666666_304712_peg_2121, SEED_fig_6666666_304712_peg_2255, SEED_fig_6666666_304712_peg_2257, SEED_fig_6666666_304712_peg_261

Subsystem: Purine and Pyrimidine Biosynthesis